Fatty acid biosynthesis in an organism or community that the file does not name
Subsystem of PST_pao1_temp_biomass (gregmedlock/psy_recon), a genome-scale metabolic model of an organism or community that the file does not name. It holds 14 reactions and 7 genes.
The model file names no subsystems; reactions are grouped by the subsystem or pathway that their identifiers have in BiGG, VMH, KEGG or MetaCyc, so a group may be only a fragment of its pathway.

reaction | equation | compartment | EC | gene rule | PMID
rxn00947_c0: Palmitate:CoA ligase (AMP-forming) | ATP + CoA + Palmitate -> PPi + AMP + H+ + Palmitoyl-CoA | cytosol | 6.2.1.3 | PSPTO_4097 or PSPTO_4098 | -
rxn05458_c0: [Acyl-carrier-protein] acetyltransferase | CoA + H+ + hexadecanoyl-acp <-> Palmitoyl-CoA + ACP | cytosol | - | PSPTO_3833 | -
rxn05349_c0: acetyl-CoA:[acyl-carrier-protein] S-acetyltransferase | Acetyl-CoA + ACP <-> CoA + Acetyl-ACP | cytosol | 2.3.1.179, 2.3.1.180, 2.3.1.38 | PSPTO_3830 | -
rxn05465_c0: Malonyl-CoA:[acyl-carrier-protein] S-malonyltransferase | H+ + Malonyl-CoA + ACP <-> CoA + Malonyl-acyl-carrierprotein- | cytosol | 2.3.1.39, 2.3.1.85, 2.3.1.86 | PSPTO_3833 | -
rxn05346_c0: butyryl-[acyl-carrier protein]:malonyl-[acyl-carrier-protein] C-acyltransferase (decarboxylating) | Butyryl-ACP + Malonyl-acyl-carrierprotein- -> CO2 + 3-Oxohexanoyl-[acp] + ACP | cytosol | 2.3.1.179, 2.3.1.180, 2.3.1.41 | PSPTO_2210 | -
rxn05337_c0: (3R)-3-Hydroxyhexanoyl-[acyl-carrier-protein]:NADP+ oxidoreductase | NADP + D-3-Hydroxyhexanoyl-[acp] <-> NADPH + 3-Oxohexanoyl-[acp] | cytosol | 1.1.1.100, 2.3.1.85, 2.3.1.86 | PSPTO_3832 | -
rxn05348_c0: Decanoyl-[acyl-carrier protein]:malonyl-[acyl-carrier-protein] C-acyltransferase (decarboxylating) | Decanoyl-ACP + Malonyl-acyl-carrierprotein- -> CO2 + 3-oxododecanoyl-acp + ACP | cytosol | 2.3.1.179, 2.3.1.180, 2.3.1.41 | PSPTO_2210 | -
rxn05340_c0: (3R)-3-Hydroxydodecanoyl-[acyl-carrier-protein]:NADP+ oxidoreductase | NADP + D-3-Hydroxydodecanoyl-[acp] <-> NADPH + 3-oxododecanoyl-acp | cytosol | 1.1.1.100, 2.3.1.85, 2.3.1.86 | PSPTO_3832 | -
rxn05350_c0: hexanoyl-[acyl-carrier protein]:malonyl-[acyl-carrier-protein] C-acyltransferase (decarboxylating) | H+ + Hexanoyl-ACP + Malonyl-acyl-carrierprotein- -> CO2 + 3-oxooctanoyl-acp + ACP | cytosol | 2.3.1.179, 2.3.1.180, 2.3.1.41 | PSPTO_2210 | -
rxn05341_c0: (3R)-3-Hydroxyoctanoyl-[acyl-carrier-protein]:NADP+ oxidoreductase | NADP + (R)-3-Hydroxyoctanoyl-[acyl-carrier protein] <-> NADPH + H+ + 3-oxooctanoyl-acp | cytosol | 1.1.1.100, 2.3.1.85, 2.3.1.86 | PSPTO_3832 | -
rxn05324_c0: Dodecanoyl-[acyl-carrier protein]:malonyl-CoA C-acyltransferase(decarboxylating, oxoacyl- and enoyl-reducing) | NADH + 2 H+ + (2E)-Dodecenoyl-[acp] -> NAD + Dodecanoyl-ACP | cytosol | 1.3.1.9, 2.3.1.86 | PSPTO_3721 | -
rxn05336_c0: (3R)-3-Hydroxypalmitoyl-[acyl-carrier-protein]:NADP+ oxidoreductase | NADP + R-3-hydroxypalmitoyl-acyl-carrierprotein- <-> NADPH + 3-oxohexadecanoyl-acp | cytosol | 1.1.1.100, 2.3.1.85, 2.3.1.86 | PSPTO_3832 | -
rxn05339_c0: (3R)-3-Hydroxybutanoyl-[acyl-carrier protein]:NADP+ oxidoreductase | NADP + (R)-3-Hydroxybutanoyl-[acyl-carrier protein] <-> NADPH + Acetoacetyl-ACP | cytosol | 1.1.1.100, 2.3.1.85, 2.3.1.86 | PSPTO_3832 | -
rxn05342_c0: (3R)-3-Hydroxytetradecanoyl-[acyl-carrier-protein]:NADP+ oxidoreductase | NADP + HMA <-> NADPH + 3-oxotetradecanoyl-acp | cytosol | 1.1.1.100, 2.3.1.85, 2.3.1.86 | PSPTO_3832 | -

Genes: PSPTO_4097, PSPTO_4098, PSPTO_3721, PSPTO_3832, PSPTO_2210, PSPTO_3830, PSPTO_3833